Cholesterol metabolism in Streptococcus pneumoniae 2070531
Subsystem of AGORA2 Streptococcus pneumoniae 2070531, a genome-scale metabolic model of Streptococcus pneumoniae 2070531, version 2.01. It holds 3 reactions and 2 genes.

- Dimethylallyl diphosphate + Isopentenyl diphosphate => Geranyl diphosphate + Diphosphate in the cytosol. Dimethylallyltranstransferase (EC 2.5.1.1), encoded by unknown genes and AMCSP14_RS08655 and unknown gene. Rhea 22411; KEGG R01658; MetaNetX MNXR97512.
- Geranyl diphosphate + Isopentenyl diphosphate => Farnesyl diphosphate + Diphosphate in the cytosol. Geranyltranstransferase (EC 2.5.1.10), encoded by unknown gene and AMCSP14_RS08655 and unknown genes. Rhea 19364; KEGG R02003; MetaNetX MNXR99634.
- Farnesyl diphosphate + Isopentenyl diphosphate => Diphosphate + trans,trans,cis-Geranylgeranyl diphosphate in the cytosol. Farnesyltranstransferase (Trans, Trans, Cis-Geranylgeranyl Diphosphate-Generating) (EC 2.5.1.-), encoded by AMCSP14_RS04655. MetaNetX MNXR99666.